SGB_010 (petemeng/metagenomics-best-practices): L-tyrosine biosynthesis I
Organism: an organism or community that the file does not name
14 reactions and 4 genes.

- Chorismate → Prephenate in the cytosol. Chorismate pyruvatemutase (EC 5.4.99.5), encoded by SGB_010__k141_4887_20.
- NAD + Prephenate → CO2 + NADH + p-hydroxyphenylpyruvate in the cytosol. Prephenate:NAD+ oxidoreductase(decarboxylating) (EC 1.3.1.12), encoded by SGB_010__k141_4887_20.
- 2-Oxoglutarate + L-Tyrosine ⇌ L-Glutamate + p-hydroxyphenylpyruvate in the cytosol. L-Tyrosine:2-oxoglutarate aminotransferase (EC 2.6.1.1), encoded by SGB_010__k141_30050_31 or SGB_010__k141_4887_92 or SGB_010__k141_57727_62.
- 2-Oxoglutarate + L-Aspartate ⇌ L-Glutamate + Oxaloacetate in the cytosol. L-Aspartate:2-oxoglutarate aminotransferase (EC 2.6.1.1), encoded by SGB_010__k141_30050_31 or SGB_010__k141_4887_92 or SGB_010__k141_57727_62.
- 2-Oxoglutarate + L-Tryptophan ⇌ L-Glutamate + Indolepyruvate in the cytosol. L-Tryptophan:2-oxoglutarate aminotransferase (EC 2.6.1.1, 2.6.1.57, 2.6.1.27), encoded by SGB_010__k141_4887_92 or SGB_010__k141_57727_62.
- 2-Oxoglutarate + L-Phenylalanine ⇌ L-Glutamate + Phenylpyruvate in the cytosol. L-Phenylalanine:2-oxoglutarate aminotransferase (EC 2.6.1.1), encoded by SGB_010__k141_30050_31 or SGB_010__k141_4887_92 or SGB_010__k141_57727_62.
- 2-Oxoglutarate + L-Cysteine ⇌ L-Glutamate + Mercaptopyruvate in the cytosol. L-Cysteine:2-oxoglutarate aminotransferase (EC 2.6.1.1), encoded by SGB_010__k141_30050_31 or SGB_010__k141_4887_92 or SGB_010__k141_57727_62.
- 2-Oxoglutarate + L-Cysteate ⇌ L-Glutamate + 3-Sulfopyruvate in the cytosol. L-Cysteate:2-oxoglutarate aminotransferase (EC 2.6.1.1), encoded by SGB_010__k141_30050_31 or SGB_010__k141_4887_92 or SGB_010__k141_57727_62.
- 2-Oxoglutarate + 3-Sulfinoalanine ⇌ L-Glutamate + 3-Sulfinopyruvate in the cytosol. 3-Sulfino-L-alanine:2-oxoglutarate aminotransferase (EC 2.6.1.1), encoded by SGB_010__k141_30050_31 or SGB_010__k141_4887_92 or SGB_010__k141_57727_62.
- 2-Oxoglutarate + 5-Hydroxy-L-tryptophan ⇌ L-Glutamate + 5-Hydroxyindolepyruvate in the cytosol. 5-Hydroxy-L-tryptophan:2-oxoglutarate aminotransferase (EC 2.6.1.1, 2.6.1.57, 2.6.1.27), encoded by SGB_010__k141_4887_92 or SGB_010__k141_57727_62.
- L-Glutamate + 4-methylthio 2-oxobutyrate ⇌ 2-Oxoglutarate + L-Methionine in the cytosol. 2-keto-4-methylthiobutyrate transamination (EC 2.6.1.1, 2.6.1.57, 2.6.1.27), encoded by SGB_010__k141_4887_92 or SGB_010__k141_57727_62.
- 2-Oxoglutarate + (2S,4R)-2-amino-4-hydroxypentanedioate ⇌ L-Glutamate + (2R)-2-hydroxy-4-oxopentanedioate in the cytosol. L-erythro-4-Hydroxyglutamate:2-oxoglutarate aminotransferase (EC 2.6.1.1), encoded by SGB_010__k141_30050_31 or SGB_010__k141_4887_92 or SGB_010__k141_57727_62.
- L-Tyrosine + 4-methylthio 2-oxobutyrate ⇌ L-Methionine + p-hydroxyphenylpyruvate in the cytosol. methionine aminotransferase (EC 2.6.1.1, 2.6.1.57, 2.6.1.5, 2.6.1.27), encoded by SGB_010__k141_4887_92 or SGB_010__k141_57727_62.
- Oxaloacetate + Pretyrosine ⇌ L-Aspartate + Prephenate in the cytosol. L-arogenate:2-oxoglutarate aminotransferase (EC 2.6.1.1, 2.6.1.57, 2.6.1.27), encoded by SGB_010__k141_4887_92 or SGB_010__k141_57727_62.

Genes: SGB_010__k141_30050_31, SGB_010__k141_4887_92, SGB_010__k141_57727_62, SGB_010__k141_4887_20